# Cardiolipin Biosynthesis CL(18:1(9Z)/20:3(8Z,11Z,14Z)/20:4(8Z,11Z,14Z,17Z)/20:5(5Z,8Z,11Z,14Z,17Z)) (SMP0085020, PW086038)

Organism: Caenorhabditis elegans
Category: Metabolic

## Description
Cardiolipin (CL) is an important component of the inner mitochondrial membrane where it constitutes about 20% of the total lipid composition. It is essential for the optimal function of numerous enzymes that are involved in mitochondrial energy metabolism (Wikipedia). Cardiolipin biosynthesis occurs mainly in the mitochondria, but there also exists an alternative synthesis route for CDP-diacylglycerol that takes place in the endoplasmic reticulum. This second route may supplement this pathway. All membrane-localized enzymes are coloured dark green in the image. First, dihydroxyacetone phosphate (or glycerone phosphate) from glycolysis is used by the cytosolic enzyme glycerol-3-phosphate dehydrogenase [NAD(+)] to synthesize sn-glycerol 3-phosphate. Second, the mitochondrial outer membrane enzyme glycerol-3-phosphate acyltransferase esterifies an acyl-group to the sn-1 position of sn-glycerol 3-phosphate to form 1-acyl-sn-glycerol 3-phosphate (lysophosphatidic acid or LPA). Third, the enzyme 1-acyl-sn-glycerol-3-phosphate acyltransferase converts LPA into phosphatidic acid (PA or 1,2-diacyl-sn-glycerol 3-phosphate) by esterifying an acyl-group to the sn-2 position of the glycerol backbone. PA is then transferred to the inner mitochondrial membrane to continue cardiolipin synthesis. Fourth, magnesium-dependent phosphatidate cytidylyltransferase catalyzes the conversion of PA into CDP-diacylglycerol. Fifth, CDP-diacylglycerol--glycerol-3-phosphate 3-phosphatidyltransferase synthesizes phosphatidylglycerophosphate (PGP). Sixth, phosphatidylglycerophosphatase and protein-tyrosine phosphatase dephosphorylates PGP to form phosphatidylglycerol (PG). Last, cardiolipin synthase catalyzes the synthesis of cardiolipin by transferring a phosphatidyl group from a second CDP-diacylglycerol to PG.

## Reactions and transport
1. NADH + Dihydroxyacetone phosphate + Hydrogen Ion => NAD + Glycerol 3-phosphate; catalysed by Glycerol-3-phosphate dehydrogenase [NAD(+)], cytoplasmic (gpdh-2)
2. Oleoyl-CoA + Glycerol 3-phosphate => Coenzyme A + LPA(18:1(9Z)/0:0); catalysed by Probable glycerol-3-phosphate acyltransferase, mitochondrial (acl-6)
3. LPA(18:1(9Z)/0:0) + Dihomo-gamma-Linolenoyl-CoA => Coenzyme A + PA(18:1(9Z)/20:3(8Z,11Z,14Z)); catalysed by Putative 1-acyl-sn-glycerol-3-phosphate acyltransferase acl-1 (acl-1)
4. Transport: PA(18:1(9Z)/20:3(8Z,11Z,14Z)) [Mitochondrial Outer Membrane] => PA(18:1(9Z)/20:3(8Z,11Z,14Z)) [Mitochondrial Inner Membrane]
5. Cytidine triphosphate + PA(18:1(9Z)/20:3(8Z,11Z,14Z)) => CDP-DG(18:1(9Z)/20:3(8Z,11Z,14Z)) + Pyrophosphate; catalysed by Phosphatidate cytidylyltransferase (cdgs-1); EC 2.7.7.41
6. CDP-DG(18:1(9Z)/20:3(8Z,11Z,14Z)) + Glycerol 3-phosphate => Cytidine monophosphate + PGP(18:1(9Z)/20:3(8Z,11Z,14Z)); catalysed by CDP-diacylglycerol--glycerol-3-phosphate 3-phosphatidyltransferase (pgs-1); EC 2.7.8.5
7. Water + PGP(18:1(9Z)/20:3(8Z,11Z,14Z)) => Phosphate + PG(18:1(9Z)/20:3(8Z,11Z,14Z)); catalysed by Uncharacterized protein (F13D11.3)
8. CDP-DG(20:4(8Z,11Z,14Z,17Z)/20:5(5Z,8Z,11Z,14Z,17Z)) + PG(18:1(9Z)/20:3(8Z,11Z,14Z)) => Cytidine monophosphate + CL(18:1(9Z)/20:3(8Z,11Z,14Z)/20:4(8Z,11Z,14Z,17Z)/20:5(5Z,8Z,11Z,14Z,17Z)); catalysed by Probable cardiolipin synthase (CMP-forming) (crls-1)

## Linked pathways
Glycolysis via Dihydroxyacetone phosphate

## Proteins
Probable glycerol-3-phosphate dehydrogenase 2 (gpdh-2, P34517); Probable cardiolipin synthase (CMP-forming) (crls-1, O01916); Uncharacterized protein (F13D11.3, Q19388); CDP-diacylglycerol--glycerol-3-phosphate 3-phosphatidyltransferase (pgs-1, Q9BL79); Phosphatidate cytidylyltransferase (cdgs-1, P53439); Putative 1-acyl-sn-glycerol-3-phosphate acyltransferase acl-1 (acl-1, Q93841); Probable glycerol-3-phosphate acyltransferase, mitochondrial (acl-6, Q22949)

## Metabolites
CDP-DG(18:1(9Z)/20:3(8Z,11Z,14Z)); CDP-DG(20:4(8Z,11Z,14Z,17Z)/20:5(5Z,8Z,11Z,14Z,17Z)); CL(18:1(9Z)/20:3(8Z,11Z,14Z)/20:4(8Z,11Z,14Z,17Z)/20:5(5Z,8Z,11Z,14Z,17Z)); Coenzyme A; Cytidine monophosphate; Cytidine triphosphate; Dihomo-gamma-Linolenoyl-CoA; Dihydroxyacetone phosphate; Glycerol 3-phosphate; Hydrogen Ion; LPA(18:1(9Z)/0:0); NAD; NADH; Oleoyl-CoA; PA(18:1(9Z)/20:3(8Z,11Z,14Z)); PG(18:1(9Z)/20:3(8Z,11Z,14Z)); PGP(18:1(9Z)/20:3(8Z,11Z,14Z)); Phosphate; Pyrophosphate; Water